Path2Models BMID000000140388: Biotin metabolism
Organism: Bacillus amyloliquefaciens XH7
17 reactions and 18 genes.
The model assigns no subsystems; reactions are grouped by the KEGG pathway of their KEGG reaction, so a group may be only a fragment of its pathway. Arrows are two-way because the pipeline did not curate directions.

1. Biotinyl-5'-AMP:apo-[carboxylase] ligase (AMP-forming), EC 6.3.4.10, 6.3.4.11, 6.3.4.15, 6.3.4.9
   H(+) + AMP + Holo-[carboxylase] <-> biotinyl-5'-AMP + Apo-[carboxylase]  (intracellular)
   Genes: BAXH7_01202

2. biotin:CoA ligase (AMP-forming), EC 6.2.1.11, 6.3.4.10, 6.3.4.11, 6.3.4.15, 6.3.4.9
   H(+) + ATP + biotin <-> diphosphate(3-) + biotinyl-5'-AMP  (intracellular)
   Genes: BAXH7_01202

3. 6-Carboxyhyxanoate:CoA ligase (AMP-forming), EC 6.2.1.14
   diphosphate(3-) + AMP + pimeloyl-CoA(5-) <-> CoA + pimelate(2-) + ATP  (intracellular)
   Genes: BAXH7_01606

4. dethiobiotin:sulfur sulfurtransferase, EC 2.8.1.6
   2 H(+) + dethiobiotin(1-) + 2 S-adenosyl-L-methionine + 2 e(-) + a sulfur acceptor <-> biotin + 2 5'-deoxyadenosine + 2 L-methionine zwitterion  (intracellular)
   Genes: BAXH7_01610

5. 7,8-Diaminononanoate:carbon-dioxide cyclo-ligase, EC 6.3.3.3
   3 H(+) + dethiobiotin(1-) + ADP + phosphate <-> 7,8-diaminononanoate cation + CO(2) + ATP  (intracellular)
   Genes: BAXH7_01609

6. 6-Carboxyhexanoyl-CoA:L-alanine C-carboxyhexanoyltransferase (decarboxylating), EC 2.3.1.47
   H(+) + L-alanine zwitterion + pimeloyl-CoA(5-) <-> 8-amino-7-oxononanoic acid zwitterion + CoA + CO(2)  (intracellular)
   Genes: BAXH7_01608

7. S-Adenosyl-L-methionine:8-amino-7-oxononanoate aminotransferase, EC 2.6.1.62
   8-amino-7-oxononanoic acid zwitterion + S-adenosyl-L-methionine <-> 7,8-diaminononanoate cation + S-adenosyl-4-methylthio-2-oxobutanoate  (intracellular)
   Genes: BAXH7_01607

8. RXN-11484.c, EC 2.3.1.47
   8-amino-7-oxononanoic acid zwitterion + CO(2) + holo-[acyl-carrier protein] <-> Pimelyl-[acyl-carrier protein] + L-alanine zwitterion  (intracellular)
   Genes: BAXH7_01608

9. acyl-[acyl-carrier protein],reduced-flavodoxin:oxygen oxidoreductase (pimeloyl-[acyl-carrier protein] forming), EC 1.14.-.-
   acyl-[acyl-carrier protein] <-> Pimelyl-[acyl-carrier protein] + fatty acid anion  (intracellular)
   Genes: BAXH7_01611

10. glutaryl-[acp]-methyl-ester:malonyl-[acyl-carrier protein] C-acyltransferase (decarboxylating), EC 2.3.1.179, 2.3.1.41
   CO(2) + holo-[acyl-carrier protein] + 3-Ketopimeloyl-[acp] methyl ester <-> carboxyacetyl-[acyl-carrier protein] + Glutaryl-[acp] methyl ester  (intracellular)
   Genes: BAXH7_00543 or BAXH7_02437

11. glutaryl-[acp]-methyl-ester:NADP+ oxidoreductase, EC 1.3.1.10
   H(+) + NADPH + Enoylglutaryl-[acp] methyl ester <-> NADP(+) + Glutaryl-[acp] methyl ester  (intracellular)
   Genes: BAXH7_02397

12. 3-hydroxyglutaryl-[acp]-methyl-ester:NADP+ oxidoreductase, EC 1.1.1.100
   H(+) + NADPH + 3-Ketoglutaryl-[acp] methyl ester <-> NADP(+) + 3-Hydroxyglutaryl-[acp] methyl ester  (intracellular)
   Genes: BAXH7_01567 or BAXH7_01774 or BAXH7_01870 or BAXH7_02948 or BAXH7_03483 or BAXH7_03904

13. 3-hydroxyglutaryl-[acp]-methyl-ester hydro-lyase, EC 4.2.1.59
   H2O + Enoylglutaryl-[acp] methyl ester <-> 3-Hydroxyglutaryl-[acp] methyl ester  (intracellular)
   Genes: BAXH7_00388 or BAXH7_03770

14. 3-hydroxypimeloyl-[acp]-methyl-ester:NADP+ oxidoreductase, EC 1.1.1.100
   H(+) + NADPH + 3-Ketopimeloyl-[acp] methyl ester <-> NADP(+) + 3-Hydroxypimeloyl-[acp] methyl ester  (intracellular)
   Genes: BAXH7_01567 or BAXH7_01774 or BAXH7_01870 or BAXH7_02948 or BAXH7_03483 or BAXH7_03904

15. 3-hydroxypimeloyl-[acp]-methyl-ester hydro-lyase, EC 4.2.1.59
   H2O + Enoylpimeloyl-[acp] methyl ester <-> 3-Hydroxypimeloyl-[acp] methyl ester  (intracellular)
   Genes: BAXH7_00388 or BAXH7_03770

16. pimelyl-[acyl-carrier protein]-methyl-ester:NADP+ oxidoreductase, EC 1.3.1.10
   H(+) + NADPH + Enoylpimeloyl-[acp] methyl ester <-> Pimelyl-[acyl-carrier protein] methyl ester + NADP(+)  (intracellular)
   Genes: BAXH7_02397

17. malonyl-[acyl-carrier protein]-methyl-ester:malonyl-[acyl-carrier protein] C-acyltransferase, EC 2.3.1.179, 2.3.1.41
   CO(2) + holo-[acyl-carrier protein] + 3-Ketoglutaryl-[acp] methyl ester <-> carboxyacetyl-[acyl-carrier protein] + Malonyl-[acp] methyl ester  (intracellular)
   Genes: BAXH7_00543 or BAXH7_02437